Path2Models BMID000000140517: Nicotinate and nicotinamide metabolism
Organism: Polynucleobacter necessarius subsp. necessarius (strain STIR1)
13 reactions and 10 genes.
The model assigns no subsystems; reactions are grouped by the KEGG pathway of their KEGG reaction, so a group may be only a fragment of its pathway. Arrows are two-way because the pipeline did not curate directions.

1. L-aspartate:oxygen oxidoreductase (MNXR55085_i), EC 1.4.3.16
   H(+) + hydrogen peroxide + Iminoaspartate ⇌ dioxygen + L-aspartate(1-)  (intracellular)
   Genes: Pnec_0764
   KEGG R00481

2. L-aspartate:NADP+ oxidoreductase (deaminating) (MNXR60407_i), EC 1.4.1.21
   H(+) + H(+) + Iminoaspartate + NADPH ⇌ L-aspartate(1-) + NADP(+)  (intracellular)
   Genes: Pnec_0764
   KEGG R07407

3. L-aspartate:NAD+ oxidoreductase (deaminating) (MNXR55081_i), EC 1.4.1.21
   H(+) + H(+) + NADH(2-) + Iminoaspartate ⇌ L-aspartate(1-) + NAD(+)  (intracellular)
   Genes: Pnec_0764
   KEGG R07410

4. Deamido-NAD+:L-glutamine amido-ligase (AMP-forming) (MNXR33034_i), EC 6.3.1.5, 6.3.5.1
   H2O + ATP + deamido-NAD(2-) + L-glutamine zwitterion ⇌ H(+) + diphosphate(3-) + AMP + NAD(+) + L-glutamate  (intracellular)
   Genes: Pnec_1165
   KEGG R00257

5. ATP:nicotinamide-nucleotide adenylyltransferase (MNXR3827_i), EC 2.7.7.1, 2.7.7.18
   H(+) + ATP + beta-nicotinamide D-ribonucleotide ⇌ diphosphate(3-) + NAD(+)  (intracellular)
   Genes: Pnec_1240
   KEGG R00137

6. ATP:NAD+ 2'-phosphotransferase (MNXR3759_i), EC 2.7.1.23
   H(+) + NADP(+) + ADP ⇌ ATP + NAD(+)  (intracellular)
   Genes: Pnec_1488 or Pnec_1514 or Pnec_1515 or Pnec_1516
   KEGG R00104

7. NADPH:NAD+ oxidoreductase (MNXR3771_i), EC 1.6.1.1, 1.6.1.2
   NADPH + NAD(+) ⇌ NADH(2-) + NADP(+)  (intracellular)
   Genes: Pnec_1514 or Pnec_1515 or Pnec_1516 or Pnec_1488
   KEGG R00112

8. deamido-NAD+:ammonia ligase (AMP-forming) (MNXR3769_i), EC 6.3.1.5, 6.3.5.1
   H(+) + diphosphate(3-) + AMP + NAD(+) ⇌ NH4(+) + ATP + deamido-NAD(2-)  (intracellular)
   Genes: Pnec_1165
   KEGG R00189

9. ATP:nicotinamide-nucleotide adenylyltransferase (MNXR3836_i), EC 2.7.7.1, 2.7.7.18
   H(+) + nicotinate beta-D-ribonucleotide + ATP ⇌ diphosphate(3-) + deamido-NAD(2-)  (intracellular)
   Genes: Pnec_1240
   KEGG R03005

10. Nicotinate-nucleotide:pyrophosphate phosphoribosyltransferase (carboxylating) (MNXR55770_i), EC 2.4.2.19
   2 H(+) + 5-phosphoribosyl diphosphate + quinolinate(2-) ⇌ diphosphate(3-) + CO(2) + nicotinate beta-D-ribonucleotide  (intracellular)
   Genes: Pnec_0767
   KEGG R03348

11. Nicotinate D-ribonucleotide phosphohydrolase (MNXR3870_i), EC 3.1.3.5
   nicotinate beta-D-ribonucleotide + H2O ⇌ beta-D-ribosylnicotinate + phosphate  (intracellular)
   Genes: Pnec_1606
   KEGG R03346

12. glycerone phosphate:iminosuccinate alkyltransferase (cyclizing) (MNXR55871_i), EC 2.5.1.72
   Iminoaspartate + glycerone phosphate ⇌ 2 H2O + quinolinate(2-) + phosphate  (intracellular)
   Genes: Pnec_0768
   KEGG R04292

13. Nicotinamide ribonucleotide phosphohydrolase (MNXR15016_i), EC 3.1.3.5
   H2O + beta-nicotinamide D-ribonucleotide ⇌ beta-nicotinamide D-riboside + phosphate  (intracellular)
   Genes: Pnec_1606
   KEGG R02323

Genes: Pnec_0764, Pnec_0768, Pnec_0767, Pnec_1606, Pnec_1240, Pnec_1165, Pnec_1488, Pnec_1514, Pnec_1515, Pnec_1516